Model Exported from COBRA Toolbox (emilpaulitz/PCM): Water-water cycle (part 46 of 206)
Organism: an organism or community that the file does not name
4779 reactions and 70 genes.

1070. photosystem II, EC 1.10.3.9
   2 H2O, water [chloroplast] + 4 H+, proton [chloroplast] + 4 Photon [chloroplast] + 2 Plastoquinone-9 [chloroplast] + 0.00847227 prot_G00024 [chloroplast] + 0.00585607 prot_G00137 [chloroplast] + 0.00852701 prot_G00232 [chloroplast] + 0.0043989 prot_G00284 [chloroplast] + 0.00411388 prot_G00503 [chloroplast] + 0.00354605 prot_G00579 [chloroplast] + 0.00334461 prot_G00816 [chloroplast] + 0.00747528 prot_G01199 [chloroplast] + 0.0106338 prot_G01365 [chloroplast] + 0.0170967 prot_G01717 [chloroplast] + 0.0033811 prot_G01722 [chloroplast] + 0.0118793 prot_G01726 [chloroplast] + 0.014829 prot_G01779 [chloroplast] + 0.0144323 prot_P56761 [chloroplast] + 0.00342562 prot_P56779 [chloroplast] + 0.00150243 prot_P56781 [chloroplast] + 0.0025454 prot_P56782 [chloroplast] + 0.00239724 prot_P56790 [chloroplast] + 0.00163125 prot_P60129 [chloroplast] + 0.00139477 prot_P61839 [chloroplast] + 0.00161446 prot_P62095 [chloroplast] + 0.00152104 prot_P62100 [chloroplast] + 0.00138054 prot_P62109 [chloroplast] + 0.00172321 prot_P62113 [chloroplast] => O2, oxygen [chloroplast] + 4 H+, proton [thylakoidLumen] + 2 Plastoquinol-9 [chloroplast]
   Genes: ATTanz_1_CG10040 and ATTanz_1_CG10430 and ATTanz_1_CG11150 and ATTanz_1_CG11460 and ATTanz_1_1G15490 and ATTanz_1_1G42390 and ATTanz_1_1G59910 and ATTanz_1_1G70640 and ATTanz_1_2G14190 and ATTanz_1_2G29960 and ATTanz_1_3G30260 and ATTanz_1_4G14150 and ATTanz_1_5G66040 and AtCg00070 and AtCg00080 and AtCg00220 and AtCg00270 and AtCg00300 and AtCg00550 and AtCg00560 and AtCg00570 and AtCg00580 and AtCg00690 and AtCg00700

1071. photosystem II, EC 1.10.3.9
   2 H2O, water [chloroplast] + 4 H+, proton [chloroplast] + 4 Photon [chloroplast] + 2 Plastoquinone-9 [chloroplast] + 0.00847227 prot_G00024 [chloroplast] + 0.00585607 prot_G00137 [chloroplast] + 0.00852701 prot_G00232 [chloroplast] + 0.0043989 prot_G00284 [chloroplast] + 0.00411388 prot_G00503 [chloroplast] + 0.00354605 prot_G00579 [chloroplast] + 0.00334461 prot_G00816 [chloroplast] + 0.00747528 prot_G01199 [chloroplast] + 0.0106338 prot_G01365 [chloroplast] + 0.0033811 prot_G01636 [chloroplast] + 0.0170967 prot_G01673 [chloroplast] + 0.0266649 prot_G01696 [chloroplast] + 0.0118793 prot_G01706 [chloroplast] + 0.0144323 prot_P56761 [chloroplast] + 0.00342562 prot_P56779 [chloroplast] + 0.00150243 prot_P56781 [chloroplast] + 0.0025454 prot_P56782 [chloroplast] + 0.00239724 prot_P56790 [chloroplast] + 0.00163125 prot_P60129 [chloroplast] + 0.00139477 prot_P61839 [chloroplast] + 0.00161446 prot_P62095 [chloroplast] + 0.00152104 prot_P62100 [chloroplast] + 0.00138054 prot_P62109 [chloroplast] + 0.00172321 prot_P62113 [chloroplast] => O2, oxygen [chloroplast] + 4 H+, proton [thylakoidLumen] + 2 Plastoquinol-9 [chloroplast]
   Genes: ATTanz_1_CG10190 and ATTanz_1_CG10590 and ATTanz_1_CG11040 and ATTanz_1_CG11250 and ATTanz_1_1G15490 and ATTanz_1_1G42390 and ATTanz_1_1G59910 and ATTanz_1_1G70640 and ATTanz_1_2G14190 and ATTanz_1_2G29960 and ATTanz_1_3G30260 and ATTanz_1_4G14150 and ATTanz_1_5G66040 and AtCg00070 and AtCg00080 and AtCg00220 and AtCg00270 and AtCg00300 and AtCg00550 and AtCg00560 and AtCg00570 and AtCg00580 and AtCg00690 and AtCg00700

1072. photosystem II, EC 1.10.3.9
   2 H2O, water [chloroplast] + 4 H+, proton [chloroplast] + 4 Photon [chloroplast] + 2 Plastoquinone-9 [chloroplast] + 0.00847227 prot_G00024 [chloroplast] + 0.00585607 prot_G00137 [chloroplast] + 0.00852701 prot_G00232 [chloroplast] + 0.0043989 prot_G00284 [chloroplast] + 0.00411388 prot_G00503 [chloroplast] + 0.00354605 prot_G00579 [chloroplast] + 0.00334461 prot_G00816 [chloroplast] + 0.00747528 prot_G01199 [chloroplast] + 0.0106338 prot_G01365 [chloroplast] + 0.0170967 prot_G01601 [chloroplast] + 0.0033811 prot_G01664 [chloroplast] + 0.0266649 prot_G01696 [chloroplast] + 0.0118793 prot_G01706 [chloroplast] + 0.0144323 prot_P56761 [chloroplast] + 0.00342562 prot_P56779 [chloroplast] + 0.00150243 prot_P56781 [chloroplast] + 0.0025454 prot_P56782 [chloroplast] + 0.00239724 prot_P56790 [chloroplast] + 0.00163125 prot_P60129 [chloroplast] + 0.00139477 prot_P61839 [chloroplast] + 0.00161446 prot_P62095 [chloroplast] + 0.00152104 prot_P62100 [chloroplast] + 0.00138054 prot_P62109 [chloroplast] + 0.00172321 prot_P62113 [chloroplast] => O2, oxygen [chloroplast] + 4 H+, proton [thylakoidLumen] + 2 Plastoquinol-9 [chloroplast]
   Genes: ATTanz_1_CG10190 and ATTanz_1_CG10590 and ATTanz_1_CG11030 and ATTanz_1_CG11260 and ATTanz_1_1G15490 and ATTanz_1_1G42390 and ATTanz_1_1G59910 and ATTanz_1_1G70640 and ATTanz_1_2G14190 and ATTanz_1_2G29960 and ATTanz_1_3G30260 and ATTanz_1_4G14150 and ATTanz_1_5G66040 and AtCg00070 and AtCg00080 and AtCg00220 and AtCg00270 and AtCg00300 and AtCg00550 and AtCg00560 and AtCg00570 and AtCg00580 and AtCg00690 and AtCg00700

1073. photosystem II, EC 1.10.3.9
   2 H2O, water [chloroplast] + 4 H+, proton [chloroplast] + 4 Photon [chloroplast] + 2 Plastoquinone-9 [chloroplast] + 0.00847227 prot_G00024 [chloroplast] + 0.00585607 prot_G00137 [chloroplast] + 0.00852701 prot_G00232 [chloroplast] + 0.0043989 prot_G00284 [chloroplast] + 0.00411388 prot_G00503 [chloroplast] + 0.00354605 prot_G00579 [chloroplast] + 0.00334461 prot_G00816 [chloroplast] + 0.00747528 prot_G01199 [chloroplast] + 0.0106338 prot_G01365 [chloroplast] + 0.0033811 prot_G01568 [chloroplast] + 0.0266649 prot_G01696 [chloroplast] + 0.0118793 prot_G01706 [chloroplast] + 0.0167511 prot_G01767 [chloroplast] + 0.0144323 prot_P56761 [chloroplast] + 0.00342562 prot_P56779 [chloroplast] + 0.00150243 prot_P56781 [chloroplast] + 0.0025454 prot_P56782 [chloroplast] + 0.00239724 prot_P56790 [chloroplast] + 0.00163125 prot_P60129 [chloroplast] + 0.00139477 prot_P61839 [chloroplast] + 0.00161446 prot_P62095 [chloroplast] + 0.00152104 prot_P62100 [chloroplast] + 0.00138054 prot_P62109 [chloroplast] + 0.00172321 prot_P62113 [chloroplast] => O2, oxygen [chloroplast] + 4 H+, proton [thylakoidLumen] + 2 Plastoquinol-9 [chloroplast]
   Genes: ATTanz_1_CG10190 and ATTanz_1_CG10590 and ATTanz_1_CG10940 and ATTanz_1_CG11350 and ATTanz_1_1G15490 and ATTanz_1_1G42390 and ATTanz_1_1G59910 and ATTanz_1_1G70640 and ATTanz_1_2G14190 and ATTanz_1_2G29960 and ATTanz_1_3G30260 and ATTanz_1_4G14150 and ATTanz_1_5G66040 and AtCg00070 and AtCg00080 and AtCg00220 and AtCg00270 and AtCg00300 and AtCg00550 and AtCg00560 and AtCg00570 and AtCg00580 and AtCg00690 and AtCg00700

1074. photosystem II, EC 1.10.3.9
   2 H2O, water [chloroplast] + 4 H+, proton [chloroplast] + 4 Photon [chloroplast] + 2 Plastoquinone-9 [chloroplast] + 0.00847227 prot_G00024 [chloroplast] + 0.00585607 prot_G00137 [chloroplast] + 0.00852701 prot_G00232 [chloroplast] + 0.0043989 prot_G00284 [chloroplast] + 0.00411388 prot_G00503 [chloroplast] + 0.00354605 prot_G00579 [chloroplast] + 0.00334461 prot_G00816 [chloroplast] + 0.00747528 prot_G01199 [chloroplast] + 0.0106338 prot_G01365 [chloroplast] + 0.0170967 prot_G01639 [chloroplast] + 0.0266649 prot_G01696 [chloroplast] + 0.0118793 prot_G01706 [chloroplast] + 0.0033811 prot_G01765 [chloroplast] + 0.0144323 prot_P56761 [chloroplast] + 0.00342562 prot_P56779 [chloroplast] + 0.00150243 prot_P56781 [chloroplast] + 0.0025454 prot_P56782 [chloroplast] + 0.00239724 prot_P56790 [chloroplast] + 0.00163125 prot_P60129 [chloroplast] + 0.00139477 prot_P61839 [chloroplast] + 0.00161446 prot_P62095 [chloroplast] + 0.00152104 prot_P62100 [chloroplast] + 0.00138054 prot_P62109 [chloroplast] + 0.00172321 prot_P62113 [chloroplast] => O2, oxygen [chloroplast] + 4 H+, proton [thylakoidLumen] + 2 Plastoquinol-9 [chloroplast]
   Genes: ATTanz_1_CG10190 and ATTanz_1_CG10590 and ATTanz_1_CG10930 and ATTanz_1_CG11360 and ATTanz_1_1G15490 and ATTanz_1_1G42390 and ATTanz_1_1G59910 and ATTanz_1_1G70640 and ATTanz_1_2G14190 and ATTanz_1_2G29960 and ATTanz_1_3G30260 and ATTanz_1_4G14150 and ATTanz_1_5G66040 and AtCg00070 and AtCg00080 and AtCg00220 and AtCg00270 and AtCg00300 and AtCg00550 and AtCg00560 and AtCg00570 and AtCg00580 and AtCg00690 and AtCg00700

1075. photosystem II, EC 1.10.3.9
   2 H2O, water [chloroplast] + 4 H+, proton [chloroplast] + 4 Photon [chloroplast] + 2 Plastoquinone-9 [chloroplast] + 0.00847227 prot_G00024 [chloroplast] + 0.00585607 prot_G00137 [chloroplast] + 0.00852701 prot_G00232 [chloroplast] + 0.0043989 prot_G00284 [chloroplast] + 0.00411388 prot_G00503 [chloroplast] + 0.00354605 prot_G00579 [chloroplast] + 0.00334461 prot_G00816 [chloroplast] + 0.00747528 prot_G01199 [chloroplast] + 0.0106338 prot_G01365 [chloroplast] + 0.0033811 prot_G01636 [chloroplast] + 0.0266649 prot_G01698 [chloroplast] + 0.0118793 prot_G01726 [chloroplast] + 0.0170967 prot_G01731 [chloroplast] + 0.0144323 prot_P56761 [chloroplast] + 0.00342562 prot_P56779 [chloroplast] + 0.00150243 prot_P56781 [chloroplast] + 0.0025454 prot_P56782 [chloroplast] + 0.00239724 prot_P56790 [chloroplast] + 0.00163125 prot_P60129 [chloroplast] + 0.00139477 prot_P61839 [chloroplast] + 0.00161446 prot_P62095 [chloroplast] + 0.00152104 prot_P62100 [chloroplast] + 0.00138054 prot_P62109 [chloroplast] + 0.00172321 prot_P62113 [chloroplast] => O2, oxygen [chloroplast] + 4 H+, proton [thylakoidLumen] + 2 Plastoquinol-9 [chloroplast]
   Genes: ATTanz_1_CG10040 and ATTanz_1_CG10540 and ATTanz_1_CG11040 and ATTanz_1_CG11450 and ATTanz_1_1G15490 and ATTanz_1_1G42390 and ATTanz_1_1G59910 and ATTanz_1_1G70640 and ATTanz_1_2G14190 and ATTanz_1_2G29960 and ATTanz_1_3G30260 and ATTanz_1_4G14150 and ATTanz_1_5G66040 and AtCg00070 and AtCg00080 and AtCg00220 and AtCg00270 and AtCg00300 and AtCg00550 and AtCg00560 and AtCg00570 and AtCg00580 and AtCg00690 and AtCg00700

1076. photosystem II, EC 1.10.3.9
   2 H2O, water [chloroplast] + 4 H+, proton [chloroplast] + 4 Photon [chloroplast] + 2 Plastoquinone-9 [chloroplast] + 0.00847227 prot_G00024 [chloroplast] + 0.00585607 prot_G00137 [chloroplast] + 0.00852701 prot_G00232 [chloroplast] + 0.0043989 prot_G00284 [chloroplast] + 0.00411388 prot_G00503 [chloroplast] + 0.00354605 prot_G00579 [chloroplast] + 0.00334461 prot_G00816 [chloroplast] + 0.00747528 prot_G01199 [chloroplast] + 0.0106338 prot_G01365 [chloroplast] + 0.0170967 prot_G01601 [chloroplast] + 0.0266649 prot_G01698 [chloroplast] + 0.0033811 prot_G01722 [chloroplast] + 0.0118793 prot_G01726 [chloroplast] + 0.0144323 prot_P56761 [chloroplast] + 0.00342562 prot_P56779 [chloroplast] + 0.00150243 prot_P56781 [chloroplast] + 0.0025454 prot_P56782 [chloroplast] + 0.00239724 prot_P56790 [chloroplast] + 0.00163125 prot_P60129 [chloroplast] + 0.00139477 prot_P61839 [chloroplast] + 0.00161446 prot_P62095 [chloroplast] + 0.00152104 prot_P62100 [chloroplast] + 0.00138054 prot_P62109 [chloroplast] + 0.00172321 prot_P62113 [chloroplast] => O2, oxygen [chloroplast] + 4 H+, proton [thylakoidLumen] + 2 Plastoquinol-9 [chloroplast]
   Genes: ATTanz_1_CG10040 and ATTanz_1_CG10540 and ATTanz_1_CG11030 and ATTanz_1_CG11460 and ATTanz_1_1G15490 and ATTanz_1_1G42390 and ATTanz_1_1G59910 and ATTanz_1_1G70640 and ATTanz_1_2G14190 and ATTanz_1_2G29960 and ATTanz_1_3G30260 and ATTanz_1_4G14150 and ATTanz_1_5G66040 and AtCg00070 and AtCg00080 and AtCg00220 and AtCg00270 and AtCg00300 and AtCg00550 and AtCg00560 and AtCg00570 and AtCg00580 and AtCg00690 and AtCg00700

1077. photosystem II, EC 1.10.3.9
   2 H2O, water [chloroplast] + 4 H+, proton [chloroplast] + 4 Photon [chloroplast] + 2 Plastoquinone-9 [chloroplast] + 0.00847227 prot_G00024 [chloroplast] + 0.00585607 prot_G00137 [chloroplast] + 0.00852701 prot_G00232 [chloroplast] + 0.0043989 prot_G00284 [chloroplast] + 0.00411388 prot_G00503 [chloroplast] + 0.00354605 prot_G00579 [chloroplast] + 0.00334461 prot_G00816 [chloroplast] + 0.00747528 prot_G01199 [chloroplast] + 0.0106338 prot_G01365 [chloroplast] + 0.0170967 prot_G01601 [chloroplast] + 0.0033811 prot_G01684 [chloroplast] + 0.0118793 prot_G01726 [chloroplast] + 0.014829 prot_G01779 [chloroplast] + 0.0144323 prot_P56761 [chloroplast] + 0.00342562 prot_P56779 [chloroplast] + 0.00150243 prot_P56781 [chloroplast] + 0.0025454 prot_P56782 [chloroplast] + 0.00239724 prot_P56790 [chloroplast] + 0.00163125 prot_P60129 [chloroplast] + 0.00139477 prot_P61839 [chloroplast] + 0.00161446 prot_P62095 [chloroplast] + 0.00152104 prot_P62100 [chloroplast] + 0.00138054 prot_P62109 [chloroplast] + 0.00172321 prot_P62113 [chloroplast] => O2, oxygen [chloroplast] + 4 H+, proton [thylakoidLumen] + 2 Plastoquinol-9 [chloroplast]
   Genes: ATTanz_1_CG10040 and ATTanz_1_CG10430 and ATTanz_1_CG11030 and ATTanz_1_CG11570 and ATTanz_1_1G15490 and ATTanz_1_1G42390 and ATTanz_1_1G59910 and ATTanz_1_1G70640 and ATTanz_1_2G14190 and ATTanz_1_2G29960 and ATTanz_1_3G30260 and ATTanz_1_4G14150 and ATTanz_1_5G66040 and AtCg00070 and AtCg00080 and AtCg00220 and AtCg00270 and AtCg00300 and AtCg00550 and AtCg00560 and AtCg00570 and AtCg00580 and AtCg00690 and AtCg00700

1078. photosystem II, EC 1.10.3.9
   2 H2O, water [chloroplast] + 4 H+, proton [chloroplast] + 4 Photon [chloroplast] + 2 Plastoquinone-9 [chloroplast] + 0.00847227 prot_G00024 [chloroplast] + 0.00585607 prot_G00137 [chloroplast] + 0.00852701 prot_G00232 [chloroplast] + 0.0043989 prot_G00284 [chloroplast] + 0.00411388 prot_G00503 [chloroplast] + 0.00354605 prot_G00579 [chloroplast] + 0.00334461 prot_G00816 [chloroplast] + 0.00747528 prot_G01199 [chloroplast] + 0.0106338 prot_G01365 [chloroplast] + 0.0118793 prot_G01575 [chloroplast] + 0.0170967 prot_G01673 [chloroplast] + 0.0266649 prot_G01698 [chloroplast] + 0.0033811 prot_G01740 [chloroplast] + 0.0144323 prot_P56761 [chloroplast] + 0.00342562 prot_P56779 [chloroplast] + 0.00150243 prot_P56781 [chloroplast] + 0.0025454 prot_P56782 [chloroplast] + 0.00239724 prot_P56790 [chloroplast] + 0.00163125 prot_P60129 [chloroplast] + 0.00139477 prot_P61839 [chloroplast] + 0.00161446 prot_P62095 [chloroplast] + 0.00152104 prot_P62100 [chloroplast] + 0.00138054 prot_P62109 [chloroplast] + 0.00172321 prot_P62113 [chloroplast] => O2, oxygen [chloroplast] + 4 H+, proton [thylakoidLumen] + 2 Plastoquinol-9 [chloroplast]
   Genes: ATTanz_1_CG10110 and ATTanz_1_CG10540 and ATTanz_1_CG11160 and ATTanz_1_CG11250 and ATTanz_1_1G15490 and ATTanz_1_1G42390 and ATTanz_1_1G59910 and ATTanz_1_1G70640 and ATTanz_1_2G14190 and ATTanz_1_2G29960 and ATTanz_1_3G30260 and ATTanz_1_4G14150 and ATTanz_1_5G66040 and AtCg00070 and AtCg00080 and AtCg00220 and AtCg00270 and AtCg00300 and AtCg00550 and AtCg00560 and AtCg00570 and AtCg00580 and AtCg00690 and AtCg00700

1079. photosystem II, EC 1.10.3.9
   2 H2O, water [chloroplast] + 4 H+, proton [chloroplast] + 4 Photon [chloroplast] + 2 Plastoquinone-9 [chloroplast] + 0.00847227 prot_G00024 [chloroplast] + 0.00585607 prot_G00137 [chloroplast] + 0.00852701 prot_G00232 [chloroplast] + 0.0043989 prot_G00284 [chloroplast] + 0.00411388 prot_G00503 [chloroplast] + 0.00354605 prot_G00579 [chloroplast] + 0.00334461 prot_G00816 [chloroplast] + 0.00721216 prot_G01079 [chloroplast] + 0.0106338 prot_G01365 [chloroplast] + 0.0033811 prot_G01568 [chloroplast] + 0.0162694 prot_G01576 [chloroplast] + 0.0266649 prot_G01696 [chloroplast] + 0.0118793 prot_G01761 [chloroplast] + 0.0144323 prot_P56761 [chloroplast] + 0.00342562 prot_P56779 [chloroplast] + 0.00150243 prot_P56781 [chloroplast] + 0.0025454 prot_P56782 [chloroplast] + 0.00239724 prot_P56790 [chloroplast] + 0.00163125 prot_P60129 [chloroplast] + 0.00139477 prot_P61839 [chloroplast] + 0.00161446 prot_P62095 [chloroplast] + 0.00152104 prot_P62100 [chloroplast] + 0.00138054 prot_P62109 [chloroplast] + 0.00172321 prot_P62113 [chloroplast] => O2, oxygen [chloroplast] + 4 H+, proton [thylakoidLumen] + 2 Plastoquinol-9 [chloroplast]
   Genes: ATTanz_1_CG10590 and ATTanz_1_CG10730 and ATTanz_1_CG10940 and ATTanz_1_CG12230 and ATTanz_1_1G15490 and ATTanz_1_1G42390 and ATTanz_1_1G59910 and ATTanz_1_1G70640 and ATTanz_1_2G14190 and ATTanz_1_2G29960 and ATTanz_1_3G30260 and ATTanz_1_4G28350 and ATTanz_1_5G66040 and AtCg00070 and AtCg00080 and AtCg00220 and AtCg00270 and AtCg00300 and AtCg00550 and AtCg00560 and AtCg00570 and AtCg00580 and AtCg00690 and AtCg00700

1080. photosystem II, EC 1.10.3.9
   2 H2O, water [chloroplast] + 4 H+, proton [chloroplast] + 4 Photon [chloroplast] + 2 Plastoquinone-9 [chloroplast] + 0.00847227 prot_G00024 [chloroplast] + 0.00585607 prot_G00137 [chloroplast] + 0.00852701 prot_G00232 [chloroplast] + 0.0043989 prot_G00284 [chloroplast] + 0.00411388 prot_G00503 [chloroplast] + 0.00354605 prot_G00579 [chloroplast] + 0.00334461 prot_G00816 [chloroplast] + 0.00747528 prot_G01199 [chloroplast] + 0.0106338 prot_G01365 [chloroplast] + 0.0118793 prot_G01575 [chloroplast] + 0.0033811 prot_G01664 [chloroplast] + 0.0266649 prot_G01698 [chloroplast] + 0.0170967 prot_G01717 [chloroplast] + 0.0144323 prot_P56761 [chloroplast] + 0.00342562 prot_P56779 [chloroplast] + 0.00150243 prot_P56781 [chloroplast] + 0.0025454 prot_P56782 [chloroplast] + 0.00239724 prot_P56790 [chloroplast] + 0.00163125 prot_P60129 [chloroplast] + 0.00139477 prot_P61839 [chloroplast] + 0.00161446 prot_P62095 [chloroplast] + 0.00152104 prot_P62100 [chloroplast] + 0.00138054 prot_P62109 [chloroplast] + 0.00172321 prot_P62113 [chloroplast] => O2, oxygen [chloroplast] + 4 H+, proton [thylakoidLumen] + 2 Plastoquinol-9 [chloroplast]
   Genes: ATTanz_1_CG10110 and ATTanz_1_CG10540 and ATTanz_1_CG11150 and ATTanz_1_CG11260 and ATTanz_1_1G15490 and ATTanz_1_1G42390 and ATTanz_1_1G59910 and ATTanz_1_1G70640 and ATTanz_1_2G14190 and ATTanz_1_2G29960 and ATTanz_1_3G30260 and ATTanz_1_4G14150 and ATTanz_1_5G66040 and AtCg00070 and AtCg00080 and AtCg00220 and AtCg00270 and AtCg00300 and AtCg00550 and AtCg00560 and AtCg00570 and AtCg00580 and AtCg00690 and AtCg00700

1081. photosystem II, EC 1.10.3.9
   2 H2O, water [chloroplast] + 4 H+, proton [chloroplast] + 4 Photon [chloroplast] + 2 Plastoquinone-9 [chloroplast] + 0.00847227 prot_G00024 [chloroplast] + 0.00585607 prot_G00137 [chloroplast] + 0.00852701 prot_G00232 [chloroplast] + 0.0043989 prot_G00284 [chloroplast] + 0.00411388 prot_G00503 [chloroplast] + 0.00354605 prot_G00579 [chloroplast] + 0.00334461 prot_G00816 [chloroplast] + 0.00747528 prot_G01199 [chloroplast] + 0.0106338 prot_G01365 [chloroplast] + 0.0106965 prot_G01588 [chloroplast] + 0.0266649 prot_G01619 [chloroplast] + 0.0033811 prot_G01636 [chloroplast] + 0.0170967 prot_G01717 [chloroplast] + 0.0144323 prot_P56761 [chloroplast] + 0.00342562 prot_P56779 [chloroplast] + 0.00150243 prot_P56781 [chloroplast] + 0.0025454 prot_P56782 [chloroplast] + 0.00239724 prot_P56790 [chloroplast] + 0.00163125 prot_P60129 [chloroplast] + 0.00139477 prot_P61839 [chloroplast] + 0.00161446 prot_P62095 [chloroplast] + 0.00152104 prot_P62100 [chloroplast] + 0.00138054 prot_P62109 [chloroplast] + 0.00172321 prot_P62113 [chloroplast] => O2, oxygen [chloroplast] + 4 H+, proton [thylakoidLumen] + 2 Plastoquinol-9 [chloroplast]
   Genes: ATTanz_1_CG10360 and ATTanz_1_CG10500 and ATTanz_1_CG11040 and ATTanz_1_CG11150 and ATTanz_1_1G15490 and ATTanz_1_1G42390 and ATTanz_1_1G59910 and ATTanz_1_1G70640 and ATTanz_1_2G14190 and ATTanz_1_2G29960 and ATTanz_1_3G30260 and ATTanz_1_4G14150 and ATTanz_1_5G66040 and AtCg00070 and AtCg00080 and AtCg00220 and AtCg00270 and AtCg00300 and AtCg00550 and AtCg00560 and AtCg00570 and AtCg00580 and AtCg00690 and AtCg00700

1082. photosystem II, EC 1.10.3.9
   2 H2O, water [chloroplast] + 4 H+, proton [chloroplast] + 4 Photon [chloroplast] + 2 Plastoquinone-9 [chloroplast] + 0.00847227 prot_G00024 [chloroplast] + 0.00585607 prot_G00137 [chloroplast] + 0.00852701 prot_G00232 [chloroplast] + 0.0043989 prot_G00284 [chloroplast] + 0.00411388 prot_G00503 [chloroplast] + 0.00354605 prot_G00579 [chloroplast] + 0.00334461 prot_G00816 [chloroplast] + 0.00747528 prot_G01199 [chloroplast] + 0.0106338 prot_G01365 [chloroplast] + 0.0106965 prot_G01588 [chloroplast] + 0.0170967 prot_G01601 [chloroplast] + 0.0266649 prot_G01619 [chloroplast] + 0.0033811 prot_G01740 [chloroplast] + 0.0144323 prot_P56761 [chloroplast] + 0.00342562 prot_P56779 [chloroplast] + 0.00150243 prot_P56781 [chloroplast] + 0.0025454 prot_P56782 [chloroplast] + 0.00239724 prot_P56790 [chloroplast] + 0.00163125 prot_P60129 [chloroplast] + 0.00139477 prot_P61839 [chloroplast] + 0.00161446 prot_P62095 [chloroplast] + 0.00152104 prot_P62100 [chloroplast] + 0.00138054 prot_P62109 [chloroplast] + 0.00172321 prot_P62113 [chloroplast] => O2, oxygen [chloroplast] + 4 H+, proton [thylakoidLumen] + 2 Plastoquinol-9 [chloroplast]
   Genes: ATTanz_1_CG10360 and ATTanz_1_CG10500 and ATTanz_1_CG11030 and ATTanz_1_CG11160 and ATTanz_1_1G15490 and ATTanz_1_1G42390 and ATTanz_1_1G59910 and ATTanz_1_1G70640 and ATTanz_1_2G14190 and ATTanz_1_2G29960 and ATTanz_1_3G30260 and ATTanz_1_4G14150 and ATTanz_1_5G66040 and AtCg00070 and AtCg00080 and AtCg00220 and AtCg00270 and AtCg00300 and AtCg00550 and AtCg00560 and AtCg00570 and AtCg00580 and AtCg00690 and AtCg00700

1083. photosystem II, EC 1.10.3.9
   2 H2O, water [chloroplast] + 4 H+, proton [chloroplast] + 4 Photon [chloroplast] + 2 Plastoquinone-9 [chloroplast] + 0.00847227 prot_G00024 [chloroplast] + 0.00585607 prot_G00137 [chloroplast] + 0.00852701 prot_G00232 [chloroplast] + 0.0043989 prot_G00284 [chloroplast] + 0.00411388 prot_G00503 [chloroplast] + 0.00354605 prot_G00579 [chloroplast] + 0.00334461 prot_G00816 [chloroplast] + 0.00747528 prot_G01199 [chloroplast] + 0.0106338 prot_G01365 [chloroplast] + 0.0033811 prot_G01568 [chloroplast] + 0.0106965 prot_G01588 [chloroplast] + 0.0266649 prot_G01619 [chloroplast] + 0.0170967 prot_G01673 [chloroplast] + 0.0144323 prot_P56761 [chloroplast] + 0.00342562 prot_P56779 [chloroplast] + 0.00150243 prot_P56781 [chloroplast] + 0.0025454 prot_P56782 [chloroplast] + 0.00239724 prot_P56790 [chloroplast] + 0.00163125 prot_P60129 [chloroplast] + 0.00139477 prot_P61839 [chloroplast] + 0.00161446 prot_P62095 [chloroplast] + 0.00152104 prot_P62100 [chloroplast] + 0.00138054 prot_P62109 [chloroplast] + 0.00172321 prot_P62113 [chloroplast] => O2, oxygen [chloroplast] + 4 H+, proton [thylakoidLumen] + 2 Plastoquinol-9 [chloroplast]
   Genes: ATTanz_1_CG10360 and ATTanz_1_CG10500 and ATTanz_1_CG10940 and ATTanz_1_CG11250 and ATTanz_1_1G15490 and ATTanz_1_1G42390 and ATTanz_1_1G59910 and ATTanz_1_1G70640 and ATTanz_1_2G14190 and ATTanz_1_2G29960 and ATTanz_1_3G30260 and ATTanz_1_4G14150 and ATTanz_1_5G66040 and AtCg00070 and AtCg00080 and AtCg00220 and AtCg00270 and AtCg00300 and AtCg00550 and AtCg00560 and AtCg00570 and AtCg00580 and AtCg00690 and AtCg00700

1084. photosystem II, EC 1.10.3.9
   2 H2O, water [chloroplast] + 4 H+, proton [chloroplast] + 4 Photon [chloroplast] + 2 Plastoquinone-9 [chloroplast] + 0.00847227 prot_G00024 [chloroplast] + 0.00585607 prot_G00137 [chloroplast] + 0.00852701 prot_G00232 [chloroplast] + 0.0043989 prot_G00284 [chloroplast] + 0.00411388 prot_G00503 [chloroplast] + 0.00354605 prot_G00579 [chloroplast] + 0.00334461 prot_G00816 [chloroplast] + 0.00747528 prot_G01199 [chloroplast] + 0.0106338 prot_G01365 [chloroplast] + 0.0106965 prot_G01588 [chloroplast] + 0.0266649 prot_G01619 [chloroplast] + 0.0170967 prot_G01639 [chloroplast] + 0.0033811 prot_G01664 [chloroplast] + 0.0144323 prot_P56761 [chloroplast] + 0.00342562 prot_P56779 [chloroplast] + 0.00150243 prot_P56781 [chloroplast] + 0.0025454 prot_P56782 [chloroplast] + 0.00239724 prot_P56790 [chloroplast] + 0.00163125 prot_P60129 [chloroplast] + 0.00139477 prot_P61839 [chloroplast] + 0.00161446 prot_P62095 [chloroplast] + 0.00152104 prot_P62100 [chloroplast] + 0.00138054 prot_P62109 [chloroplast] + 0.00172321 prot_P62113 [chloroplast] => O2, oxygen [chloroplast] + 4 H+, proton [thylakoidLumen] + 2 Plastoquinol-9 [chloroplast]
   Genes: ATTanz_1_CG10360 and ATTanz_1_CG10500 and ATTanz_1_CG10930 and ATTanz_1_CG11260 and ATTanz_1_1G15490 and ATTanz_1_1G42390 and ATTanz_1_1G59910 and ATTanz_1_1G70640 and ATTanz_1_2G14190 and ATTanz_1_2G29960 and ATTanz_1_3G30260 and ATTanz_1_4G14150 and ATTanz_1_5G66040 and AtCg00070 and AtCg00080 and AtCg00220 and AtCg00270 and AtCg00300 and AtCg00550 and AtCg00560 and AtCg00570 and AtCg00580 and AtCg00690 and AtCg00700

1085. photosystem II, EC 1.10.3.9
   2 H2O, water [chloroplast] + 4 H+, proton [chloroplast] + 4 Photon [chloroplast] + 2 Plastoquinone-9 [chloroplast] + 0.00847227 prot_G00024 [chloroplast] + 0.00585607 prot_G00137 [chloroplast] + 0.00852701 prot_G00232 [chloroplast] + 0.0043989 prot_G00284 [chloroplast] + 0.00411388 prot_G00503 [chloroplast] + 0.00354605 prot_G00579 [chloroplast] + 0.00334461 prot_G00816 [chloroplast] + 0.00747528 prot_G01199 [chloroplast] + 0.0106338 prot_G01365 [chloroplast] + 0.0162694 prot_G01576 [chloroplast] + 0.0106965 prot_G01588 [chloroplast] + 0.0266649 prot_G01619 [chloroplast] + 0.0033811 prot_G01722 [chloroplast] + 0.0144323 prot_P56761 [chloroplast] + 0.00342562 prot_P56779 [chloroplast] + 0.00150243 prot_P56781 [chloroplast] + 0.0025454 prot_P56782 [chloroplast] + 0.00239724 prot_P56790 [chloroplast] + 0.00163125 prot_P60129 [chloroplast] + 0.00139477 prot_P61839 [chloroplast] + 0.00161446 prot_P62095 [chloroplast] + 0.00152104 prot_P62100 [chloroplast] + 0.00138054 prot_P62109 [chloroplast] + 0.00172321 prot_P62113 [chloroplast] => O2, oxygen [chloroplast] + 4 H+, proton [thylakoidLumen] + 2 Plastoquinol-9 [chloroplast]
   Genes: ATTanz_1_CG10360 and ATTanz_1_CG10500 and ATTanz_1_CG10730 and ATTanz_1_CG11460 and ATTanz_1_1G15490 and ATTanz_1_1G42390 and ATTanz_1_1G59910 and ATTanz_1_1G70640 and ATTanz_1_2G14190 and ATTanz_1_2G29960 and ATTanz_1_3G30260 and ATTanz_1_4G14150 and ATTanz_1_5G66040 and AtCg00070 and AtCg00080 and AtCg00220 and AtCg00270 and AtCg00300 and AtCg00550 and AtCg00560 and AtCg00570 and AtCg00580 and AtCg00690 and AtCg00700

1086. photosystem II, EC 1.10.3.9
   2 H2O, water [chloroplast] + 4 H+, proton [chloroplast] + 4 Photon [chloroplast] + 2 Plastoquinone-9 [chloroplast] + 0.00847227 prot_G00024 [chloroplast] + 0.00585607 prot_G00137 [chloroplast] + 0.00852701 prot_G00232 [chloroplast] + 0.0043989 prot_G00284 [chloroplast] + 0.00411388 prot_G00503 [chloroplast] + 0.00354605 prot_G00579 [chloroplast] + 0.00334461 prot_G00816 [chloroplast] + 0.00747528 prot_G01199 [chloroplast] + 0.0106338 prot_G01365 [chloroplast] + 0.0118793 prot_G01575 [chloroplast] + 0.0033811 prot_G01664 [chloroplast] + 0.0170967 prot_G01673 [chloroplast] + 0.014829 prot_G01779 [chloroplast] + 0.0144323 prot_P56761 [chloroplast] + 0.00342562 prot_P56779 [chloroplast] + 0.00150243 prot_P56781 [chloroplast] + 0.0025454 prot_P56782 [chloroplast] + 0.00239724 prot_P56790 [chloroplast] + 0.00163125 prot_P60129 [chloroplast] + 0.00139477 prot_P61839 [chloroplast] + 0.00161446 prot_P62095 [chloroplast] + 0.00152104 prot_P62100 [chloroplast] + 0.00138054 prot_P62109 [chloroplast] + 0.00172321 prot_P62113 [chloroplast] => O2, oxygen [chloroplast] + 4 H+, proton [thylakoidLumen] + 2 Plastoquinol-9 [chloroplast]
   Genes: ATTanz_1_CG10110 and ATTanz_1_CG10430 and ATTanz_1_CG11250 and ATTanz_1_CG11260 and ATTanz_1_1G15490 and ATTanz_1_1G42390 and ATTanz_1_1G59910 and ATTanz_1_1G70640 and ATTanz_1_2G14190 and ATTanz_1_2G29960 and ATTanz_1_3G30260 and ATTanz_1_4G14150 and ATTanz_1_5G66040 and AtCg00070 and AtCg00080 and AtCg00220 and AtCg00270 and AtCg00300 and AtCg00550 and AtCg00560 and AtCg00570 and AtCg00580 and AtCg00690 and AtCg00700

1087. photosystem II, EC 1.10.3.9
   2 H2O, water [chloroplast] + 4 H+, proton [chloroplast] + 4 Photon [chloroplast] + 2 Plastoquinone-9 [chloroplast] + 0.00847227 prot_G00024 [chloroplast] + 0.00585607 prot_G00137 [chloroplast] + 0.00852701 prot_G00232 [chloroplast] + 0.0043989 prot_G00284 [chloroplast] + 0.00411388 prot_G00503 [chloroplast] + 0.00354605 prot_G00579 [chloroplast] + 0.00334461 prot_G00816 [chloroplast] + 0.00747528 prot_G01199 [chloroplast] + 0.0106338 prot_G01365 [chloroplast] + 0.0118793 prot_G01575 [chloroplast] + 0.0033811 prot_G01740 [chloroplast] + 0.0167511 prot_G01767 [chloroplast] + 0.014829 prot_G01779 [chloroplast] + 0.0144323 prot_P56761 [chloroplast] + 0.00342562 prot_P56779 [chloroplast] + 0.00150243 prot_P56781 [chloroplast] + 0.0025454 prot_P56782 [chloroplast] + 0.00239724 prot_P56790 [chloroplast] + 0.00163125 prot_P60129 [chloroplast] + 0.00139477 prot_P61839 [chloroplast] + 0.00161446 prot_P62095 [chloroplast] + 0.00152104 prot_P62100 [chloroplast] + 0.00138054 prot_P62109 [chloroplast] + 0.00172321 prot_P62113 [chloroplast] => O2, oxygen [chloroplast] + 4 H+, proton [thylakoidLumen] + 2 Plastoquinol-9 [chloroplast]
   Genes: ATTanz_1_CG10110 and ATTanz_1_CG10430 and ATTanz_1_CG11160 and ATTanz_1_CG11350 and ATTanz_1_1G15490 and ATTanz_1_1G42390 and ATTanz_1_1G59910 and ATTanz_1_1G70640 and ATTanz_1_2G14190 and ATTanz_1_2G29960 and ATTanz_1_3G30260 and ATTanz_1_4G14150 and ATTanz_1_5G66040 and AtCg00070 and AtCg00080 and AtCg00220 and AtCg00270 and AtCg00300 and AtCg00550 and AtCg00560 and AtCg00570 and AtCg00580 and AtCg00690 and AtCg00700

1088. photosystem II, EC 1.10.3.9
   2 H2O, water [chloroplast] + 4 H+, proton [chloroplast] + 4 Photon [chloroplast] + 2 Plastoquinone-9 [chloroplast] + 0.00847227 prot_G00024 [chloroplast] + 0.00585607 prot_G00137 [chloroplast] + 0.00852701 prot_G00232 [chloroplast] + 0.0043989 prot_G00284 [chloroplast] + 0.00411388 prot_G00503 [chloroplast] + 0.00354605 prot_G00579 [chloroplast] + 0.00334461 prot_G00816 [chloroplast] + 0.00747528 prot_G01199 [chloroplast] + 0.0106338 prot_G01365 [chloroplast] + 0.0118793 prot_G01575 [chloroplast] + 0.0170967 prot_G01717 [chloroplast] + 0.0033811 prot_G01765 [chloroplast] + 0.014829 prot_G01779 [chloroplast] + 0.0144323 prot_P56761 [chloroplast] + 0.00342562 prot_P56779 [chloroplast] + 0.00150243 prot_P56781 [chloroplast] + 0.0025454 prot_P56782 [chloroplast] + 0.00239724 prot_P56790 [chloroplast] + 0.00163125 prot_P60129 [chloroplast] + 0.00139477 prot_P61839 [chloroplast] + 0.00161446 prot_P62095 [chloroplast] + 0.00152104 prot_P62100 [chloroplast] + 0.00138054 prot_P62109 [chloroplast] + 0.00172321 prot_P62113 [chloroplast] => O2, oxygen [chloroplast] + 4 H+, proton [thylakoidLumen] + 2 Plastoquinol-9 [chloroplast]
   Genes: ATTanz_1_CG10110 and ATTanz_1_CG10430 and ATTanz_1_CG11150 and ATTanz_1_CG11360 and ATTanz_1_1G15490 and ATTanz_1_1G42390 and ATTanz_1_1G59910 and ATTanz_1_1G70640 and ATTanz_1_2G14190 and ATTanz_1_2G29960 and ATTanz_1_3G30260 and ATTanz_1_4G14150 and ATTanz_1_5G66040 and AtCg00070 and AtCg00080 and AtCg00220 and AtCg00270 and AtCg00300 and AtCg00550 and AtCg00560 and AtCg00570 and AtCg00580 and AtCg00690 and AtCg00700

1089. photosystem II, EC 1.10.3.9
   2 H2O, water [chloroplast] + 4 H+, proton [chloroplast] + 4 Photon [chloroplast] + 2 Plastoquinone-9 [chloroplast] + 0.00847227 prot_G00024 [chloroplast] + 0.00585607 prot_G00137 [chloroplast] + 0.00852701 prot_G00232 [chloroplast] + 0.0043989 prot_G00284 [chloroplast] + 0.00411388 prot_G00503 [chloroplast] + 0.00354605 prot_G00579 [chloroplast] + 0.00334461 prot_G00816 [chloroplast] + 0.00747528 prot_G01199 [chloroplast] + 0.0106338 prot_G01365 [chloroplast] + 0.0266649 prot_G01619 [chloroplast] + 0.0033811 prot_G01664 [chloroplast] + 0.0170967 prot_G01673 [chloroplast] + 0.0118793 prot_G01726 [chloroplast] + 0.0144323 prot_P56761 [chloroplast] + 0.00342562 prot_P56779 [chloroplast] + 0.00150243 prot_P56781 [chloroplast] + 0.0025454 prot_P56782 [chloroplast] + 0.00239724 prot_P56790 [chloroplast] + 0.00163125 prot_P60129 [chloroplast] + 0.00139477 prot_P61839 [chloroplast] + 0.00161446 prot_P62095 [chloroplast] + 0.00152104 prot_P62100 [chloroplast] + 0.00138054 prot_P62109 [chloroplast] + 0.00172321 prot_P62113 [chloroplast] => O2, oxygen [chloroplast] + 4 H+, proton [thylakoidLumen] + 2 Plastoquinol-9 [chloroplast]
   Genes: ATTanz_1_CG10040 and ATTanz_1_CG10500 and ATTanz_1_CG11250 and ATTanz_1_CG11260 and ATTanz_1_1G15490 and ATTanz_1_1G42390 and ATTanz_1_1G59910 and ATTanz_1_1G70640 and ATTanz_1_2G14190 and ATTanz_1_2G29960 and ATTanz_1_3G30260 and ATTanz_1_4G14150 and ATTanz_1_5G66040 and AtCg00070 and AtCg00080 and AtCg00220 and AtCg00270 and AtCg00300 and AtCg00550 and AtCg00560 and AtCg00570 and AtCg00580 and AtCg00690 and AtCg00700

1090. photosystem II, EC 1.10.3.9
   2 H2O, water [chloroplast] + 4 H+, proton [chloroplast] + 4 Photon [chloroplast] + 2 Plastoquinone-9 [chloroplast] + 0.00847227 prot_G00024 [chloroplast] + 0.00585607 prot_G00137 [chloroplast] + 0.00852701 prot_G00232 [chloroplast] + 0.0043989 prot_G00284 [chloroplast] + 0.00411388 prot_G00503 [chloroplast] + 0.00354605 prot_G00579 [chloroplast] + 0.00334461 prot_G00816 [chloroplast] + 0.00721216 prot_G01079 [chloroplast] + 0.0106338 prot_G01365 [chloroplast] + 0.0033811 prot_G01568 [chloroplast] + 0.0162694 prot_G01576 [chloroplast] + 0.0266649 prot_G01698 [chloroplast] + 0.0118793 prot_G01761 [chloroplast] + 0.0144323 prot_P56761 [chloroplast] + 0.00342562 prot_P56779 [chloroplast] + 0.00150243 prot_P56781 [chloroplast] + 0.0025454 prot_P56782 [chloroplast] + 0.00239724 prot_P56790 [chloroplast] + 0.00163125 prot_P60129 [chloroplast] + 0.00139477 prot_P61839 [chloroplast] + 0.00161446 prot_P62095 [chloroplast] + 0.00152104 prot_P62100 [chloroplast] + 0.00138054 prot_P62109 [chloroplast] + 0.00172321 prot_P62113 [chloroplast] => O2, oxygen [chloroplast] + 4 H+, proton [thylakoidLumen] + 2 Plastoquinol-9 [chloroplast]
   Genes: ATTanz_1_CG10540 and ATTanz_1_CG10730 and ATTanz_1_CG10940 and ATTanz_1_CG12230 and ATTanz_1_1G15490 and ATTanz_1_1G42390 and ATTanz_1_1G59910 and ATTanz_1_1G70640 and ATTanz_1_2G14190 and ATTanz_1_2G29960 and ATTanz_1_3G30260 and ATTanz_1_4G28350 and ATTanz_1_5G66040 and AtCg00070 and AtCg00080 and AtCg00220 and AtCg00270 and AtCg00300 and AtCg00550 and AtCg00560 and AtCg00570 and AtCg00580 and AtCg00690 and AtCg00700

1091. photosystem II, EC 1.10.3.9
   2 H2O, water [chloroplast] + 4 H+, proton [chloroplast] + 4 Photon [chloroplast] + 2 Plastoquinone-9 [chloroplast] + 0.00847227 prot_G00024 [chloroplast] + 0.00585607 prot_G00137 [chloroplast] + 0.00852701 prot_G00232 [chloroplast] + 0.0043989 prot_G00284 [chloroplast] + 0.00411388 prot_G00503 [chloroplast] + 0.00354605 prot_G00579 [chloroplast] + 0.00334461 prot_G00816 [chloroplast] + 0.00747528 prot_G01199 [chloroplast] + 0.0106338 prot_G01365 [chloroplast] + 0.0266649 prot_G01619 [chloroplast] + 0.0118793 prot_G01726 [chloroplast] + 0.0033811 prot_G01740 [chloroplast] + 0.0167511 prot_G01767 [chloroplast] + 0.0144323 prot_P56761 [chloroplast] + 0.00342562 prot_P56779 [chloroplast] + 0.00150243 prot_P56781 [chloroplast] + 0.0025454 prot_P56782 [chloroplast] + 0.00239724 prot_P56790 [chloroplast] + 0.00163125 prot_P60129 [chloroplast] + 0.00139477 prot_P61839 [chloroplast] + 0.00161446 prot_P62095 [chloroplast] + 0.00152104 prot_P62100 [chloroplast] + 0.00138054 prot_P62109 [chloroplast] + 0.00172321 prot_P62113 [chloroplast] => O2, oxygen [chloroplast] + 4 H+, proton [thylakoidLumen] + 2 Plastoquinol-9 [chloroplast]
   Genes: ATTanz_1_CG10040 and ATTanz_1_CG10500 and ATTanz_1_CG11160 and ATTanz_1_CG11350 and ATTanz_1_1G15490 and ATTanz_1_1G42390 and ATTanz_1_1G59910 and ATTanz_1_1G70640 and ATTanz_1_2G14190 and ATTanz_1_2G29960 and ATTanz_1_3G30260 and ATTanz_1_4G14150 and ATTanz_1_5G66040 and AtCg00070 and AtCg00080 and AtCg00220 and AtCg00270 and AtCg00300 and AtCg00550 and AtCg00560 and AtCg00570 and AtCg00580 and AtCg00690 and AtCg00700

1092. photosystem II, EC 1.10.3.9
   2 H2O, water [chloroplast] + 4 H+, proton [chloroplast] + 4 Photon [chloroplast] + 2 Plastoquinone-9 [chloroplast] + 0.00847227 prot_G00024 [chloroplast] + 0.00585607 prot_G00137 [chloroplast] + 0.00852701 prot_G00232 [chloroplast] + 0.0043989 prot_G00284 [chloroplast] + 0.00411388 prot_G00503 [chloroplast] + 0.00354605 prot_G00579 [chloroplast] + 0.00334461 prot_G00816 [chloroplast] + 0.00747528 prot_G01199 [chloroplast] + 0.0106338 prot_G01365 [chloroplast] + 0.0266649 prot_G01619 [chloroplast] + 0.0170967 prot_G01717 [chloroplast] + 0.0118793 prot_G01726 [chloroplast] + 0.0033811 prot_G01765 [chloroplast] + 0.0144323 prot_P56761 [chloroplast] + 0.00342562 prot_P56779 [chloroplast] + 0.00150243 prot_P56781 [chloroplast] + 0.0025454 prot_P56782 [chloroplast] + 0.00239724 prot_P56790 [chloroplast] + 0.00163125 prot_P60129 [chloroplast] + 0.00139477 prot_P61839 [chloroplast] + 0.00161446 prot_P62095 [chloroplast] + 0.00152104 prot_P62100 [chloroplast] + 0.00138054 prot_P62109 [chloroplast] + 0.00172321 prot_P62113 [chloroplast] => O2, oxygen [chloroplast] + 4 H+, proton [thylakoidLumen] + 2 Plastoquinol-9 [chloroplast]
   Genes: ATTanz_1_CG10040 and ATTanz_1_CG10500 and ATTanz_1_CG11150 and ATTanz_1_CG11360 and ATTanz_1_1G15490 and ATTanz_1_1G42390 and ATTanz_1_1G59910 and ATTanz_1_1G70640 and ATTanz_1_2G14190 and ATTanz_1_2G29960 and ATTanz_1_3G30260 and ATTanz_1_4G14150 and ATTanz_1_5G66040 and AtCg00070 and AtCg00080 and AtCg00220 and AtCg00270 and AtCg00300 and AtCg00550 and AtCg00560 and AtCg00570 and AtCg00580 and AtCg00690 and AtCg00700